Cardiolipin Biosynthesis CL(i-16:0/17:0/20:0/i-21:0) (PW323630)

Organism: Mus musculus
Category: Metabolic
Propagated by homology from PW239624

Description:
Cardiolipin (CL) is an important component of the inner mitochondrial membrane where it constitutes about 20% of the total lipid composition. It is essential for the optimal function of numerous enzymes that are involved in mitochondrial energy metabolism (Wikipedia). Cardiolipin biosynthesis occurs mainly in the mitochondria, but there also exists an alternative synthesis route for CDP-diacylglycerol that takes place in the endoplasmic reticulum. This second route may supplement this pathway. All membrane-localized enzymes are coloured dark green in the image. First, dihydroxyacetone phosphate (or glycerone phosphate) from glycolysis is used by the cytosolic enzyme glycerol-3-phosphate dehydrogenase [NAD(+)] to synthesize sn-glycerol 3-phosphate. Second, the mitochondrial outer membrane enzyme glycerol-3-phosphate acyltransferase esterifies an acyl-group to the sn-1 position of sn-glycerol 3-phosphate to form 1-acyl-sn-glycerol 3-phosphate (lysophosphatidic acid or LPA). Third, the enzyme 1-acyl-sn-glycerol-3-phosphate acyltransferase converts LPA into phosphatidic acid (PA or 1,2-diacyl-sn-glycerol 3-phosphate) by esterifying an acyl-group to the sn-2 position of the glycerol backbone. PA is then transferred to the inner mitochondrial membrane to continue cardiolipin synthesis. Fourth, magnesium-dependent phosphatidate cytidylyltransferase catalyzes the conversion of PA into CDP-diacylglycerol. Fifth, CDP-diacylglycerol--glycerol-3-phosphate 3-phosphatidyltransferase synthesizes phosphatidylglycerophosphate (PGP). Sixth, phosphatidylglycerophosphatase and protein-tyrosine phosphatase dephosphorylates PGP to form phosphatidylglycerol (PG). Last, cardiolipin synthase catalyzes the synthesis of cardiolipin by transferring a phosphatidyl group from a second CDP-diacylglycerol to PG. It requires a divalent metal cation cofactor.

Reactions among these elements:
1. Dihydroxyacetone phosphate + NADH => Glycerol 3-phosphate + NAD; catalysed by Glycerol-3-phosphate dehydrogenase [NAD(+)], cytoplasmic (Gpd1)

Proteins:
Glycerol-3-phosphate dehydrogenase [NAD(+)], cytoplasmic (Gpd1, P13707); Glycerol-3-phosphate dehydrogenase [NAD(+)], cytoplasmic (Gpd1, Q5DTS5); 1-Acyl-sn-glycerol-3-phosphate acyltransferase epsilon (Agpat5, Q9D1E8); 1-acyl-sn-glycerol-3-phosphate acyltransferase epsilon (Agpat5, Q8CGN6); Phosphatidate cytidylyltransferase 2 (Cds2, Q99L43); Phosphatidate cytidylyltransferase 2 (Cds2, Q6NSU1); CDP-diacylglycerol--glycerol-3-phosphate 3-phosphatidyltransferase, mitochondrial (Pgs1, Q8BHF7); CDP-diacylglycerol--glycerol-3-phosphate 3-phosphatidyltransferase, mitochondrial (Pgs1, Q8R4R7); Phosphatidylglycerophosphatase and protein-tyrosine phosphatase 1 (Ptpmt1, Q66GT5); Phosphatidylglycerophosphatase and protein-tyrosine phosphatase 1 (Ptpmt1, Q9D622); Glycerol-3-phosphate acyltransferase; Cardiolipin synthase

Genes in the diagram:
Gpam, Crls1

Metabolites:
Coenzyme A; Cytidine monophosphate; Cytidine triphosphate; Dihydroxyacetone phosphate; Glycerol 3-phosphate; Heptadecanoyl-CoA; Hydrogen Ion; Isohexadecanoyl-CoA; NAD; NADH; PG(16:0/16:0); Phosphate; Pyrophosphate; Water